Glycolysis / Gluconeogenesis in Saccharomyces cerevisiae
Subsystem of Lahtvee2016 - Automatically generated model for S. cerevisiae - osmo600_3 (BioModels MODEL1511100017), a genome-scale metabolic model of Saccharomyces cerevisiae. It holds 16 reactions.

1. Glucokinase GLK1 (r0004), EC 2.7.1.2
   ATP + alpha-D-glucose → ADP + alpha-D-glucose 6-phosphate  (cytosol)

2. Glucose-6-phosphate isomerase (r0006), EC 5.3.1.9
   alpha-D-glucose 6-phosphate ⇌ beta-D-fructofuranose 6-phosphate  (cytosol)

3. Phosphofructokinase 1 (r0009), EC 2.7.1.11
   ATP + beta-D-fructofuranose 6-phosphate → ADP + beta-D-fructofuranose 1,6-bisphosphate  (cytosol)

4. Fructose-bisphosphate aldolase (r0010), EC 4.1.2.13
   beta-D-fructofuranose 1,6-bisphosphate ⇌ D-glyceraldehyde 3-phosphate + glycerone phosphate  (cytosol)

5. Glyceraldehyde-3-phosphate dehydrogenase 1 (r0012), EC 1.2.1.12
   NAD(+) + D-glyceraldehyde 3-phosphate + phosphate ⇌ NADH + 3-phospho-D-glyceroyl phosphate  (cytosol)

6. Phosphoglycerate kinase (r0013), EC 2.7.2.3
   ADP + 3-phospho-D-glyceroyl phosphate ⇌ ATP + 3-phospho-D-glycerate  (cytosol)

7. Phosphoglycerate mutase 1 (r0014), EC 5.4.2.1
   3-phospho-D-glycerate ⇌ 2-phospho-D-glycerate  (cytosol)

8. Enolase 1 (r0015), EC 4.2.1.11
   2-phospho-D-glycerate ⇌ phosphoenolpyruvate + H2O  (cytosol)

9. Pyruvate kinase 1 (r0016), EC 2.7.1.40
   ADP + phosphoenolpyruvate ⇌ ATP + pyruvate  (cytosol)

10. Triosephosphate isomerase (r0011), EC 5.3.1.1
   glycerone phosphate ⇌ D-glyceraldehyde 3-phosphate  (cytosol)

11. Glucose-6-phosphate isomerase (r0007), EC 5.3.1.9
   beta-D-glucose 6-phosphate ⇌ beta-D-fructofuranose 6-phosphate  (cytosol)

12. Glucose-6-phosphate isomerase (r0008), EC 5.3.1.9
   alpha-D-glucose 6-phosphate ⇌ beta-D-glucose 6-phosphate  (cytosol)

13. Glucokinase GLK1 (GLK1_2_OLD), EC 2.7.1.2
   ATP + alpha-D-mannose → ADP + D-mannose 6-phosphate  (cytosol)

14. Hexokinase-1 (r0179), EC 2.7.1.1
   ATP + D-fructose → ADP + beta-D-fructofuranose 6-phosphate  (cytosol)

15. Pyruvate dehydrogenase E1 component subunit alpha, mitochondrial (PDA1_OLD), EC 1.2.4.1
   pyruvate + lipoamide → S-acetyldihydrolipoamide + CO2  (mitochondria)

16. Dihydrolipoyllysine-residue acetyltransferase component of pyruvate dehydrogenase complex, mitochondrial (LAT1_OLD), EC 2.3.1.12
   S-acetyldihydrolipoamide + CoA → acetyl-CoA + dihydrolipoamide  (mitochondria)